Purine synthesis in Enterococcus faecalis 7330245 2
Subsystem of AGORA2 Enterococcus faecalis 7330245 2, a genome-scale metabolic model of Enterococcus faecalis 7330245 2, version 2.01. It holds 11 reactions and 13 genes.

1. adenylsuccinate lyase, EC 4.3.2.2
   N6-(1,2-Dicarboxyethyl)-AMP <=> AMP + Fumarate  (cytosol)
   Genes: Q9U_RS14120
   Rhea 16856; KEGG R01083; MetaNetX MNXR95493

2. adenylosuccinate lyase, EC 4.3.2.2
   (S)-2-[5-Amino-1-(5-phospho-D-ribosyl)imidazole-4-carboxamido]succinate <=> 5-Amino-1-(5-Phospho-D-ribosyl)imidazole-4-carboxamide + Fumarate  (cytosol)
   Genes: Q9U_RS14120
   MetaNetX MNXR95494

3. Phosphoribosylaminoimidazolecarboxamide Formyltransferase, EC 2.1.2.3
   10-Formyltetrahydrofolate + 5-Amino-1-(5-Phospho-D-ribosyl)imidazole-4-carboxamide <=> 5-Formamido-1-(5-phospho-D-ribosyl)imidazole-4-carboxamide + 5,6,7,8-Tetrahydrofolate  (cytosol)
   Genes: 1151200.3.1775_12.peg
   Rhea 22195; KEGG R04560; MetaNetX MNXR95639

4. IMP Cyclohydrolase, EC 2.1.2.3, 3.5.4.10
   H2O + IMP <=> 5-Formamido-1-(5-phospho-D-ribosyl)imidazole-4-carboxamide  (cytosol)
   Genes: 1151200.3.1775_12.peg
   Rhea 18448; KEGG R01127; MetaNetX MNXR100783

5. Glutamine Phosphoribosyldiphosphate Amidotransferase, EC 2.4.2.14
   L-glutamine + H2O + 5-Phospho-alpha-D-ribose 1-diphosphate => L-glutamate + Diphosphate + 5-Phospho-beta-D-ribosylamine  (cytosol)
   Genes: 1151200.3.1778.peg
   Rhea 14908; KEGG R01072; MetaNetX MNXR100287

6. phosphoribosylglycinamide synthetase, EC 6.3.4.13
   ATP + Glycine + 5-Phospho-beta-D-ribosylamine => ADP + N1-(5-Phospho-D-ribosyl)glycinamide + H+ + phosphate  (cytosol)
   Genes: 1151200.3.1774.peg
   MetaNetX MNXR69784

7. phosphoribosylglycinamide formyltransferase, irreversible, EC 2.1.2.2
   10-Formyltetrahydrofolate + N1-(5-Phospho-D-ribosyl)glycinamide => N2-Formyl-N1-(5-phospho-D-ribosyl)glycinamide + H+ + 5,6,7,8-Tetrahydrofolate  (cytosol)
   Genes: 1151200.3.1776_3.peg
   MetaNetX MNXR2551

8. Phosphoribosylformylglycinamidine Synthase, EC 6.3.5.3
   ATP + N2-Formyl-N1-(5-phospho-D-ribosyl)glycinamide + L-glutamine + H2O => ADP + 2-(Formamido)-N1-(5-phospho-D-ribosyl)acetamidine + L-glutamate + H+ + phosphate  (cytosol)
   Genes: 1151200.3.1779_5.peg or 1151200.3.1780_6.peg or 1151200.3.1781_7.peg
   MetaNetX MNXR103165

9. phosphoribosylaminoimidazole synthase, EC 6.3.3.1
   ATP + 2-(Formamido)-N1-(5-phospho-D-ribosyl)acetamidine => ADP + 5-amino-1-(5-phospho-D-ribosyl)imidazole + 2 H+ + phosphate  (cytosol)
   Genes: 1151200.3.1777_8.peg
   MetaNetX MNXR103157

10. Phosphoribosylaminoimidazole carboxylase, EC 4.1.1.21
   5-amino-1-(5-phospho-D-ribosyl)imidazole + ATP + Bicarbonate => 5-amino-1-(5-phospho-D-ribosyl)imidazole-4-carboxylate + ADP + H+ + phosphate  (cytosol)
   Genes: 1151200.3.1783_9.peg or 1151200.3.1784_22.peg or 1151200.3.2131_9.peg
   MetaNetX MNXR79878

11. phosphoribosylaminoimidazolesuccinocarboxamide synthase, EC 6.3.2.6
   5-amino-1-(5-phospho-D-ribosyl)imidazole-4-carboxylate + L-aspartate + ATP => (S)-2-[5-Amino-1-(5-phospho-D-ribosyl)imidazole-4-carboxamido]succinate + ADP + H+ + phosphate  (cytosol)
   Genes: 1151200.3.1782_10.peg
   MetaNetX MNXR103158